Pathway: Nucleotide metabolism - Alosa sapidissima (American shad)
KEGG pathway asad01232
Organism: Alosa sapidissima (American shad) (Eukaryotes > Animals > Fishes > other Teleostei)
The steps and any description are KEGG's general ones. This genome's genes are matched to them by orthology.
Class: Pathway map

[Deoxyribonucleotide biosynthesis, ADP/GDP/CDP/UDP => dATP/dGTP/dCTP/dUTP (module M00053, complete in this genome)]
(1) ADP => dADP. dADP + Thioredoxin disulfide + H2O <=> Thioredoxin + ADP (R02017, EC 1.17.4.1). Catalysed by ribonucleoside-diphosphate reductase subunit M1: rrm1 (121695927); ribonucleoside-diphosphate reductase subunit M2: rrm2b (121695632), 121711409.
(2) dADP <=> dATP. ATP + dADP <=> ADP + dATP (R01137, EC 2.7.4.6). Catalysed by nucleoside-diphosphate kinase: nme2a (121700091), nme4 (121704666), 121705386, nme3 (121706072), nme6 (121711999), nme7 (121724849); adenylate/nucleoside-diphosphate kinase: ak9 (121711211).
(3) New starting compound: GDP => dGDP. dGDP + Thioredoxin disulfide + H2O <=> GDP + Thioredoxin (R02019, EC 1.17.4.1). Catalysed by ribonucleoside-diphosphate reductase subunit M1: rrm1; ribonucleoside-diphosphate reductase subunit M2: rrm2b, 121711409.
(4) dGDP <=> dGTP. ATP + dGDP <=> ADP + dGTP (R01857, EC 2.7.4.6). Catalysed by nucleoside-diphosphate kinase: nme2a, nme4, 121705386, nme3, nme6, nme7; adenylate/nucleoside-diphosphate kinase: ak9.
(5) New starting compound: CDP => dCDP. dCDP + Thioredoxin disulfide + H2O <=> Thioredoxin + CDP (R02024, EC 1.17.4.1). Catalysed by ribonucleoside-diphosphate reductase subunit M1: rrm1; ribonucleoside-diphosphate reductase subunit M2: rrm2b, 121711409.
(6) dCDP <=> dCTP. ATP + dCDP <=> ADP + dCTP (R02326, EC 2.7.4.6). Catalysed by nucleoside-diphosphate kinase: nme2a, nme4, 121705386, nme3, nme6, nme7; adenylate/nucleoside-diphosphate kinase: ak9.
(7) New starting compound: UDP <=> dUDP. dUDP + Thioredoxin disulfide + H2O <=> Thioredoxin + UDP (R02018, EC 1.17.4.1). Catalysed by ribonucleoside-diphosphate reductase subunit M1: rrm1; ribonucleoside-diphosphate reductase subunit M2: rrm2b, 121711409.
(8) dUDP <=> dUTP. ATP + dUDP <=> ADP + dUTP (R02331, EC 2.7.4.6). Catalysed by nucleoside-diphosphate kinase: nme2a, nme4, 121705386, nme3, nme6, nme7; adenylate/nucleoside-diphosphate kinase: ak9.

[Adenine ribonucleotide degradation, AMP => Urate (module M00958, complete in this genome)]
(1) AMP => IMP. AMP + H2O <=> IMP + Ammonia (R00181, EC 3.5.4.6). Catalysed by AMP deaminase: 121706452, ampd2b (121712866), ampd1 (121713678), ampd3b (121724395).
(2) IMP => Inosine. IMP + H2O <=> Inosine + Orthophosphate (R01126, EC 3.1.3.5). Catalysed by 5'-nucleotidase: nt5c2l1 (121680887), nt5c2a (121684918), 121690353, nt5c1aa (121696182), 121705677, 121711463, nt5c2b (121719225), nt5c1ab (121722750), 121723471; 5'-nucleotidase: nt5e (121711606).
(3) From the substrate of step 1: AMP => Adenosine. AMP + H2O <=> Adenosine + Orthophosphate (R00183, EC 3.1.3.5). Catalysed by 5'-nucleotidase: nt5c2l1, nt5c2a, 121690353, nt5c1aa, 121705677, 121711463, nt5c2b, nt5c1ab, 121723471; 5'-nucleotidase: nt5e.
(4) Adenosine => Inosine. Adenosine + H2O <=> Inosine + Ammonia (R01560, EC 3.5.4.4). Catalysed by adenosine deaminase: ada (121714281); purine-nucleoside/S-methyl-5'-thioadenosine phosphorylase / adenosine deaminase: lacc1 (121689923); adenosine deaminase CECR1: ada2b (121697656), ada2a (121723257).
(5) Inosine <=> Hypoxanthine. Inosine + Orthophosphate <=> Hypoxanthine + alpha-D-Ribose 1-phosphate (R01863, EC 2.4.2.1). Catalysed by purine-nucleoside phosphorylase: 121688195, pnp5a (121689465), pnp4a (121707478), pnp4b (121719986), 121720879, pnp6 (121724648); purine-nucleoside/S-methyl-5'-thioadenosine phosphorylase / adenosine deaminase: lacc1.
(6) Hypoxanthine => Xanthine. Hypoxanthine + NAD+ + H2O <=> Xanthine + NADH + H+ (R01768, EC 1.17.1.4). Catalysed by xanthine dehydrogenase/oxidase: xdh (121693589). Alternatively: Hypoxanthine + Oxygen + H2O <=> Xanthine + Hydrogen peroxide (R01769, EC 1.17.3.2). Catalysed by xanthine dehydrogenase/oxidase: xdh.
(7) Xanthine => Urate. Xanthine + NAD+ + H2O <=> Urate + NADH + H+ (R02103, EC 1.17.1.4). Catalysed by xanthine dehydrogenase/oxidase: xdh. Alternatively: Xanthine + H2O + Oxygen <=> Urate + Hydrogen peroxide (R02107, EC 1.17.3.2). Catalysed by xanthine dehydrogenase/oxidase: xdh.

[Pyrimidine deoxyribonucleotide biosynthesis, UDP => dTTP (module M00938, complete in this genome)]
(1) UDP <=> dUDP. Reaction R02018 (rrm1, rrm2b, 121711409), as in step 7 of module M00053.
(2) dUDP <=> dUTP. Reaction R02331 (nme2a, nme4, 121705386, nme3, nme6, nme7, ak9), as in step 8 of module M00053.
(3) dUTP => dUMP. dUTP + H2O <=> dUMP + Diphosphate (R02100, EC 3.6.1.23). Catalysed by dUTP diphosphatase: dut (121682289).
(4) dUMP => dTMP. dUMP + 5,10-Methylenetetrahydrofolate <=> Dihydrofolate + dTMP (R02101, EC 2.1.1.45). Catalysed by thymidylate synthase: tyms (121688535).
(5) dTMP => dTDP. ATP + dTMP <=> ADP + dTDP (R02094, EC 2.7.4.9). Catalysed by dTMP kinase: dtymk (121678019).
(6) dTDP <=> dTTP. ATP + dTDP <=> ADP + dTTP (R02093, EC 2.7.4.6). Catalysed by nucleoside-diphosphate kinase: nme2a, nme4, 121705386, nme3, nme6, nme7; adenylate/nucleoside-diphosphate kinase: ak9.

[Adenine ribonucleotide biosynthesis, IMP => ADP,ATP (module M00049, complete in this genome)]
(1) IMP => N6-(1,2-Dicarboxyethyl)-AMP. GTP + IMP + L-Aspartate <=> GDP + Orthophosphate + N6-(1,2-Dicarboxyethyl)-AMP (R01135, EC 6.3.4.4). Catalysed by adenylosuccinate synthase: adss2 (121685098), adss1 (121693393), adss2l (121709710), 121711028.
(2) N6-(1,2-Dicarboxyethyl)-AMP => AMP. N6-(1,2-Dicarboxyethyl)-AMP <=> Fumarate + AMP (R01083, EC 4.3.2.2). Catalysed by adenylosuccinate lyase: adsl (121706075).
(3) AMP <=> ADP. ATP + AMP <=> 2 ADP (R00127, EC 2.7.4.3). Catalysed by adenylate kinase: ak4 (121678088), ak1 (121681025), ak7b (121693362), ak2 (121695956), ak8 (121715161), ak5l (121716105), ak5 (121721022); adenylate kinase: ak6 (121715883); adenylate/nucleoside-diphosphate kinase: ak9. Alternatively: Nucleoside triphosphate + AMP <=> NDP + ADP (R00333, EC 2.7.4.10). Catalysed by nucleoside-triphosphate--adenylate kinase: ak3 (121679628).
(4) ADP <=> ATP. ATP + NDP <=> ADP + Nucleoside triphosphate (R00331, EC 2.7.4.6). Catalysed by nucleoside-diphosphate kinase: nme2a, nme4, 121705386, nme3, nme6, nme7; adenylate/nucleoside-diphosphate kinase: ak9.

[Guanine ribonucleotide biosynthesis, IMP => GDP,GTP (module M00050, complete in this genome)]
(1) IMP => Xanthosine 5'-phosphate. IMP + NAD+ + H2O <=> Xanthosine 5'-phosphate + NADH + H+ (R01130, EC 1.1.1.205). Catalysed by IMP dehydrogenase: impdh1b (121697242), impdh2 (121713860), impdh1a (121724463).
(2) Xanthosine 5'-phosphate => GMP. ATP + Xanthosine 5'-phosphate + Ammonia <=> AMP + Diphosphate + GMP (R01230, EC 6.3.5.2). Catalysed by GMP synthase (glutamine-hydrolysing): gmps (121683308). Alternatively: ATP + Xanthosine 5'-phosphate + L-Glutamine + H2O <=> AMP + Diphosphate + GMP + L-Glutamate (R01231, EC 6.3.5.2). Catalysed by GMP synthase (glutamine-hydrolysing): gmps.
(3) GMP <=> GDP. ATP + GMP <=> ADP + GDP (R00332, EC 2.7.4.8). Catalysed by guanylate kinase: guk1a (121709174).
(4) GDP <=> GTP. ATP + GDP <=> ADP + GTP (R00330, EC 2.7.4.6). Catalysed by nucleoside-diphosphate kinase: nme2a, nme4, 121705386, nme3, nme6, nme7; adenylate/nucleoside-diphosphate kinase: ak9.

[Pyrimidine ribonucleotide biosynthesis, UMP => UDP/UTP,CDP/CTP (module M00052, complete in this genome)]
(1) UMP <=> UDP. ATP + UMP <=> ADP + UDP (R00158, EC 2.7.4.14). Catalysed by UMP-CMP kinase: cmpk1 (121679013); UMP-CMP kinase 2, mitochondrial: cmpk2 (121692781).
(2) UDP <=> UTP. ATP + UDP <=> ADP + UTP (R00156, EC 2.7.4.6). Catalysed by nucleoside-diphosphate kinase: nme2a, nme4, 121705386, nme3, nme6, nme7; adenylate/nucleoside-diphosphate kinase: ak9.
(3) UTP => CTP. ATP + UTP + Ammonia <=> ADP + Orthophosphate + CTP (R00571, EC 6.3.4.2). Catalysed by CTP synthase: ctps1a (121696045), ctps1b (121721189). Alternatively: ATP + UTP + L-Glutamine + H2O <=> ADP + Orthophosphate + CTP + L-Glutamate (R00573, EC 6.3.4.2). Catalysed by CTP synthase: ctps1a, ctps1b.
(4) CTP <=> CDP. ATP + CDP <=> ADP + CTP (R00570, EC 2.7.4.6). Catalysed by nucleoside-diphosphate kinase: nme2a, nme4, 121705386, nme3, nme6, nme7; adenylate/nucleoside-diphosphate kinase: ak9.

[Guanine ribonucleotide degradation, GMP => Urate (module M00959, complete in this genome)]
(1) GMP => Guanosine. GMP + H2O <=> Guanosine + Orthophosphate (R01227, EC 3.1.3.5). Catalysed by 5'-nucleotidase: nt5c2l1, nt5c2a, 121690353, nt5c1aa, 121705677, 121711463, nt5c2b, nt5c1ab, 121723471; 5'-nucleotidase: nt5e.
(2) Guanosine <=> Guanine. Guanosine + Orthophosphate <=> Guanine + alpha-D-Ribose 1-phosphate (R02147, EC 2.4.2.1). Catalysed by purine-nucleoside phosphorylase: 121688195, pnp5a, pnp4a, pnp4b, 121720879, pnp6; purine-nucleoside/S-methyl-5'-thioadenosine phosphorylase / adenosine deaminase: lacc1.
(3) Guanine => Xanthine. Guanine + H2O <=> Xanthine + Ammonia (R01676, EC 3.5.4.3). Catalysed by guanine deaminase: gda (121714804).
(4) Xanthine => Urate. Reaction R02103 (xdh), as in step 7 of module M00958. Alternatively: Reaction R02107 (xdh), as in step 7 of module M00958.

[Further reactions]
ADP => AMP. ADP + H2O <=> AMP + Orthophosphate (R00122, EC 3.6.1.5). Catalysed by apyrase: entpd1 (121697123), entpd8 (121706597), entpd3 (121720971).
Adenine <=> AMP. AMP + Diphosphate <=> Adenine + 5-Phospho-alpha-D-ribose 1-diphosphate (R00190, EC 2.4.2.7). Catalysed by adenine phosphoribosyltransferase: aprt (121681537).
Hypoxanthine => IMP. IMP + Diphosphate <=> Hypoxanthine + 5-Phospho-alpha-D-ribose 1-diphosphate (R01132, EC 2.4.2.8). Catalysed by hypoxanthine phosphoribosyltransferase: hprt1 (121694360), hprt1l (121724461).
GDP => GMP. GDP + H2O <=> GMP + Orthophosphate (R00328, EC 3.6.1.5, 3.6.1.6). Catalysed by apyrase: entpd1, entpd8, entpd3; ectonucleoside triphosphate diphosphohydrolase 5/6: entpd6 (121685010), 121708581, 121711303; soluble calcium-activated nucleotidase 1: cant1a (121705700); ectonucleoside triphosphate diphosphohydrolase 4: entpd4 (121715223).
GMP => IMP. IMP + Ammonia + NADP+ <=> GMP + NADPH + H+ (R01134, EC 1.7.1.7). Catalysed by GMP reductase: gmpr2 (121689378), gmpr (121695132).
Deoxyguanosine => dGMP. ATP + Deoxyguanosine <=> ADP + dGMP (R01967, EC 2.7.1.113). Catalysed by deoxycitidine/deoxyadenosine/deoxyguanosine kinase: dck (121680647), zgc:110540 (121710107); deoxyguanosine kinase: dguok (121715267).
dGMP => Deoxyguanosine. dGMP + H2O <=> Deoxyguanosine + Orthophosphate (R01968, EC 3.1.3.5, 3.1.3.89). Catalysed by 5'-nucleotidase: nt5c2l1, nt5c2a, 121690353, nt5c1aa, 121705677, 121711463, nt5c2b, nt5c1ab, 121723471; 5'-deoxynucleotidase: hddc2 (121711720); 5'-nucleotidase: nt5e.
Deoxyguanosine <=> Guanine. Deoxyguanosine + Orthophosphate <=> Guanine + 2-Deoxy-D-ribose 1-phosphate (R01969, EC 2.4.2.1). Catalysed by purine-nucleoside phosphorylase: 121688195, pnp5a, pnp4a, pnp4b, 121720879, pnp6.
Guanine => GMP. GMP + Diphosphate <=> Guanine + 5-Phospho-alpha-D-ribose 1-diphosphate (R01229, EC 2.4.2.8). Catalysed by hypoxanthine phosphoribosyltransferase: hprt1, hprt1l.
dGMP <=> dGDP. ATP + dGMP <=> ADP + dGDP (R02090, EC 2.7.4.8). Catalysed by guanylate kinase: guk1a.
CDP => CMP. CDP + H2O <=> CMP + Orthophosphate (R00514, EC 3.6.1.5). Catalysed by apyrase: entpd1, entpd8, entpd3.
UMP => Uridine. UMP + H2O <=> Uridine + Orthophosphate (R00963, EC 3.1.3.5). Catalysed by 5'-nucleotidase: nt5c2l1, nt5c2a, 121690353, nt5c1aa, 121705677, 121711463, nt5c2b, nt5c1ab, 121723471; 5'-nucleotidase: nt5e.
Uridine => UMP. ATP + Uridine <=> ADP + UMP (R00964, EC 2.7.1.48). Catalysed by uridine kinase: uck2b (121678902), uck1 (121680665), si:ch211-243j20.2 (121711652), uckl1a (121713404), uckl1b (121714313), uck2a (121724940).
Uridine => UMP. GTP + Uridine <=> GDP + UMP (R00968, EC 2.7.1.48). Catalysed by uridine kinase: uck2b, uck1, si:ch211-243j20.2, uckl1a, uckl1b, uck2a.
Uridine <=> Uracil. Uridine + Orthophosphate <=> Uracil + alpha-D-Ribose 1-phosphate (R01876, EC 2.4.2.3). Catalysed by uridine phosphorylase: upp2 (121692709), upp1 (121704746), 121718080.
CMP => Cytidine. CMP + H2O <=> Cytidine + Orthophosphate (R00511, EC 3.1.3.5, 3.1.3.91). Catalysed by 5'-nucleotidase: nt5c2l1, nt5c2a, 121690353, nt5c1aa, 121705677, 121711463, nt5c2b, nt5c1ab, 121723471; 5'-nucleotidase: nt5e; 7-methylguanosine nucleotidase: 121705442, nt5c3a (121720508).
Cytidine => CMP. ATP + Cytidine <=> ADP + CMP (R00513, EC 2.7.1.48). Catalysed by uridine kinase: uck2b, uck1, si:ch211-243j20.2, uckl1a, uckl1b, uck2a.
CMP <=> CDP. ATP + CMP <=> ADP + CDP (R00512, EC 2.7.4.14). Catalysed by UMP-CMP kinase: cmpk1; UMP-CMP kinase 2, mitochondrial: cmpk2.
Cytidine => CMP. GTP + Cytidine <=> GDP + CMP (R00517, EC 2.7.1.48). Catalysed by uridine kinase: uck2b, uck1, si:ch211-243j20.2, uckl1a, uckl1b, uck2a.
Cytidine => Uridine. Cytidine + H2O <=> Uridine + Ammonia (R01878, EC 3.5.4.5). Catalysed by cytidine deaminase: zgc:103586 (121690462), cdab (121706533), cdaa (121713981).
dCTP => dCMP. dCTP + H2O <=> dCMP + Diphosphate (R01668, EC 3.6.1.12). Catalysed by dCTP diphosphatase: dctpp1 (121717633).
dCMP => dUMP. dCMP + H2O <=> dUMP + Ammonia (R01663, EC 3.5.4.12). Catalysed by dCMP deaminase: dctd (121706020).
dUMP => dUDP. ATP + dUMP <=> ADP + dUDP (R02098, EC 2.7.4.9). Catalysed by dTMP kinase: dtymk.
dUMP => Deoxyuridine. dUMP + H2O <=> Deoxyuridine + Orthophosphate (R02102, EC 3.1.3.5, 3.1.3.89). Catalysed by 5'-nucleotidase: nt5c2l1, nt5c2a, 121690353, nt5c1aa, 121705677, 121711463, nt5c2b, nt5c1ab, 121723471; 5'-deoxynucleotidase: hddc2; 5'-nucleotidase: nt5e.
Deoxyuridine => dUMP. ATP + Deoxyuridine <=> ADP + dUMP (R02099, EC 2.7.1.21). Catalysed by thymidine kinase: tk2 (121682136), tk1 (121695738).
dCMP => Deoxycytidine. dCMP + H2O <=> Deoxycytidine + Orthophosphate (R01664, EC 3.1.3.5, 3.1.3.89). Catalysed by 5'-nucleotidase: nt5c2l1, nt5c2a, 121690353, nt5c1aa, 121705677, 121711463, nt5c2b, nt5c1ab, 121723471; 5'-deoxynucleotidase: hddc2; 5'-nucleotidase: nt5e.
Deoxycytidine => dCMP. ATP + Deoxycytidine <=> ADP + dCMP (R01666, EC 2.7.1.74). Catalysed by deoxycitidine/deoxyadenosine/deoxyguanosine kinase: dck, zgc:110540.
dCMP <=> dCDP. ATP + dCMP <=> ADP + dCDP (R01665, EC 2.7.4.14). Catalysed by UMP-CMP kinase: cmpk1; UMP-CMP kinase 2, mitochondrial: cmpk2.
Deoxycytidine => Deoxyuridine. Deoxycytidine + H2O <=> Deoxyuridine + Ammonia (R02485, EC 3.5.4.5). Catalysed by cytidine deaminase: zgc:103586, cdab, cdaa.
dTMP => Thymidine. dTMP + H2O <=> Thymidine + Orthophosphate (R01569, EC 3.1.3.5, 3.1.3.89). Catalysed by 5'-nucleotidase: nt5c2l1, nt5c2a, 121690353, nt5c1aa, 121705677, 121711463, nt5c2b, nt5c1ab, 121723471; 5'-deoxynucleotidase: hddc2; 5'-nucleotidase: nt5e.
Thymidine => dTMP. ATP + Thymidine <=> ADP + dTMP (R01567, EC 2.7.1.21). Catalysed by thymidine kinase: tk2, tk1.
Thymidine <=> Thymine. Thymidine + Orthophosphate <=> Thymine + 2-Deoxy-D-ribose 1-phosphate (R01570, EC 2.4.2.4). Catalysed by thymidine phosphorylase: 121696918.
dTDP => dTMP. dTDP + H2O <=> dTMP + Orthophosphate (R02092, EC 3.6.1.5). Catalysed by apyrase: entpd1, entpd8, entpd3.
dTTP => dTDP. dTTP + H2O <=> dTDP + Orthophosphate (R02095, EC 3.6.1.5). Catalysed by apyrase: entpd1, entpd8, entpd3.
dTTP => dTMP. dTTP + H2O <=> dTMP + Diphosphate (R11323, EC 3.6.1.9, 3.6.1.-). Catalysed by ectonucleotide pyrophosphatase/phosphodiesterase family member 1/3: 121695858, enpp1 (121711785); putative bifunctional nucleoside triphosphate pyrophosphatase / methyltransferase: asmtl (121698412).
Adenosine <=> AMP. ATP + Adenosine <=> ADP + AMP (R00185, EC 2.7.1.20). Catalysed by adenosine kinase: adka (121685203), adkb (121700724).
Adenosine <=> Adenine. Adenosine + Orthophosphate <=> Adenine + alpha-D-Ribose 1-phosphate (R01561, EC 2.4.2.1). Catalysed by purine-nucleoside phosphorylase: 121688195, pnp5a, pnp4a, pnp4b, 121720879, pnp6; purine-nucleoside/S-methyl-5'-thioadenosine phosphorylase / adenosine deaminase: lacc1.
Xanthine => Xanthosine 5'-phosphate. Xanthosine 5'-phosphate + Diphosphate <=> Xanthine + 5-Phospho-alpha-D-ribose 1-diphosphate (R02142, EC 2.4.2.8). Catalysed by hypoxanthine phosphoribosyltransferase: hprt1, hprt1l.
Xanthosine 5'-phosphate => Xanthosine. Xanthosine 5'-phosphate + H2O <=> Xanthosine + Orthophosphate (R02719, EC 3.1.3.5). Catalysed by 5'-nucleotidase: nt5c2l1, nt5c2a, 121690353, nt5c1aa, 121705677, 121711463, nt5c2b, nt5c1ab, 121723471; 5'-nucleotidase: nt5e.
Xanthosine <=> Xanthine. Xanthosine + Orthophosphate <=> Xanthine + alpha-D-Ribose 1-phosphate (R02297, EC 2.4.2.1). Catalysed by purine-nucleoside phosphorylase: 121688195, pnp5a, pnp4a, pnp4b, 121720879, pnp6.
ATP => ADP. ATP + H2O <=> ADP + Orthophosphate (R00086, EC 3.6.1.15, 3.6.1.5, 3.6.1.-). Catalysed by adenosinetriphosphatase: 121680581, entpd2a.2 (121714692); apyrase: entpd1, entpd8, entpd3; nucleoside-triphosphatase: ntpcr (121685178).
ATP => AMP. ATP + H2O <=> AMP + Diphosphate (R00087, EC 3.6.1.9). Catalysed by ectonucleotide pyrophosphatase/phosphodiesterase family member 1/3: 121695858, enpp1.
GTP => GDP. GTP + H2O <=> GDP + Orthophosphate (R00335, EC 3.6.1.5). Catalysed by apyrase: entpd1, entpd8, entpd3.
GTP => GMP. GTP + H2O <=> GMP + Diphosphate (R00426, EC 3.6.1.9). Catalysed by ectonucleotide pyrophosphatase/phosphodiesterase family member 1/3: 121695858, enpp1.
UTP => UDP. UTP + H2O <=> UDP + Orthophosphate (R00159, EC 3.6.1.5). Catalysed by apyrase: entpd1, entpd8, entpd3.
UTP => UMP. UTP + H2O <=> UMP + Diphosphate (R00662, EC 3.6.1.9, 3.6.1.-). Catalysed by ectonucleotide pyrophosphatase/phosphodiesterase family member 1/3: 121695858, enpp1; putative bifunctional nucleoside triphosphate pyrophosphatase / methyltransferase: asmtl.
CTP => CMP. CTP + H2O <=> CMP + Diphosphate (R00515, EC 3.6.1.9, 3.6.1.-). Catalysed by ectonucleotide pyrophosphatase/phosphodiesterase family member 1/3: 121695858, enpp1; putative bifunctional nucleoside triphosphate pyrophosphatase / methyltransferase: asmtl.
CTP => CDP. CTP + H2O <=> CDP + Orthophosphate (R00569, EC 3.6.1.5). Catalysed by apyrase: entpd1, entpd8, entpd3.
XTP => Xanthosine 5'-phosphate. XTP + H2O <=> Xanthosine 5'-phosphate + Diphosphate (R02720, EC 3.6.1.66). Catalysed by XTP/dITP diphosphohydrolase: itpa (121678174).
dIDP <=> dITP. ATP + dIDP <=> ADP + dITP (R03530, EC 2.7.4.6). Catalysed by nucleoside-diphosphate kinase: nme2a, nme4, 121705386, nme3, nme6, nme7; adenylate/nucleoside-diphosphate kinase: ak9.
dITP => 2'-Deoxyinosine 5'-phosphate. dITP + H2O <=> 2'-Deoxyinosine 5'-phosphate + Diphosphate (R03531, EC 3.6.1.66). Catalysed by XTP/dITP diphosphohydrolase: itpa.
2'-Deoxyinosine 5'-phosphate => Deoxyinosine. 2'-Deoxyinosine 5'-phosphate + H2O <=> Deoxyinosine + Orthophosphate (R12958, EC 3.1.3.5, 3.1.3.89). Catalysed by 5'-nucleotidase: nt5c2l1, nt5c2a, 121690353, nt5c1aa, 121705677, 121711463, nt5c2b, nt5c1ab, 121723471; 5'-deoxynucleotidase: hddc2; 5'-nucleotidase: nt5e.
Deoxyinosine <=> Hypoxanthine. Deoxyinosine + Orthophosphate <=> Hypoxanthine + 2-Deoxy-D-ribose 1-phosphate (R02748, EC 2.4.2.1). Catalysed by purine-nucleoside phosphorylase: 121688195, pnp5a, pnp4a, pnp4b, 121720879, pnp6.
dIDP => 2'-Deoxyinosine 5'-phosphate. dIDP + H2O <=> 2'-Deoxyinosine 5'-phosphate + Orthophosphate (R10235, EC 3.6.1.64). Catalysed by U8 snoRNA-decapping enzyme: zgc:103759 (121713667).
ITP => IDP. ITP + H2O <=> IDP + Orthophosphate (R00719, EC 3.6.1.5). Catalysed by apyrase: entpd1, entpd8, entpd3.
IDP <=> ITP. ATP + IDP <=> ADP + ITP (R00722, EC 2.7.4.6). Catalysed by nucleoside-diphosphate kinase: nme2a, nme4, 121705386, nme3, nme6, nme7; adenylate/nucleoside-diphosphate kinase: ak9.
IDP => IMP. IDP + H2O <=> IMP + Orthophosphate (R00961, EC 3.6.1.5, 3.6.1.6, 3.6.1.64). Catalysed by apyrase: entpd1, entpd8, entpd3; ectonucleoside triphosphate diphosphohydrolase 5/6: entpd6, 121708581, 121711303; soluble calcium-activated nucleotidase 1: cant1a; ectonucleoside triphosphate diphosphohydrolase 4: entpd4; U8 snoRNA-decapping enzyme: zgc:103759.
dAMP <=> dADP. ATP + dAMP <=> ADP + dADP (R01547, EC 2.7.4.3). Catalysed by adenylate kinase: ak4, ak1, ak7b, ak2, ak8, ak5l, ak5; adenylate kinase: ak6; adenylate/nucleoside-diphosphate kinase: ak9.
dAMP => Deoxyadenosine. dAMP + H2O <=> Deoxyadenosine + Orthophosphate (R02088, EC 3.1.3.5, 3.1.3.89). Catalysed by 5'-nucleotidase: nt5c2l1, nt5c2a, 121690353, nt5c1aa, 121705677, 121711463, nt5c2b, nt5c1ab, 121723471; 5'-deoxynucleotidase: hddc2; 5'-nucleotidase: nt5e.
Deoxyadenosine => dAMP. ATP + Deoxyadenosine <=> ADP + dAMP (R02089, EC 2.7.1.76). Catalysed by deoxycitidine/deoxyadenosine/deoxyguanosine kinase: dck, zgc:110540.
Deoxyadenosine => Deoxyinosine. Deoxyadenosine + H2O <=> Deoxyinosine + Ammonia (R02556, EC 3.5.4.4). Catalysed by adenosine deaminase: ada; adenosine deaminase CECR1: ada2b, ada2a.
Deoxyadenosine <=> Adenine. Deoxyadenosine + Orthophosphate <=> Adenine + 2-Deoxy-D-ribose 1-phosphate (R02557, EC 2.4.2.1). Catalysed by purine-nucleoside phosphorylase: 121688195, pnp5a, pnp4a, pnp4b, 121720879, pnp6.

[Modules complete in this genome]
Adenine ribonucleotide biosynthesis, IMP => ADP,ATP (M00049)
Guanine ribonucleotide biosynthesis, IMP => GDP,GTP (M00050)
Pyrimidine ribonucleotide biosynthesis, UMP => UDP/UTP,CDP/CTP (M00052)
Deoxyribonucleotide biosynthesis, ADP/GDP/CDP/UDP => dATP/dGTP/dCTP/dUTP (M00053)
Pyrimidine deoxyribonucleotide biosynthesis, UDP => dTTP (M00938)
Guanine ribonucleotide degradation, GMP => Urate (M00959)
Adenine ribonucleotide degradation, AMP => Urate (M00958)
